AGORA 1.03 Actinomyces georgiae DSM 6843: Urea cycle
Organism: Actinomyces georgiae DSM 6843
3 reactions and 2 genes.

1. L-Glutamate 5-Semialdehyde Dehydratase (Spontaneous)
   L-Glutamate 5-semialdehyde → 1-Pyrroline-5-carboxylate + H2O + H+  (cytosol)
   Genes: unknown gene

2. Ornithine Decarboxylase, EC 4.1.1.17
   H+ + Ornithine → CO2 + Putrescine  (cytosol)
   Genes: g.207006.CDS.1335

3. Spermidine Synthase, EC 2.5.1.16
   S-Adenosylmethioninamine + Putrescine → 5-Methylthioadenosine + H+ + Spermidine  (cytosol)
   Genes: g.207006.CDS.1369

Genes: g.207006.CDS.1335, g.207006.CDS.1369